Sulfur Metabolism in an organism or community that the file does not name
Subsystem of Pflur_iSB1139 (auz107/DS_Lab), a genome-scale metabolic model of an organism or community that the file does not name. It holds 12 reactions and 15 genes.

1. SsuD2; alkanesulfonate monoxygenase__SsuD; alkanesulfonate monoxygenase (MVRXN_269__MVRXN_270), EC 1.14.14.5
   2-hydroxyethanesulfonate + FADH2 + O2 -> FAD + glycolaldehyde + sulfite  (cytoplasm)
   Genes: 1_PFLU2057 or 1_PFLU5856

2. sulfite reductase-(NADPH) (ENZRXN3EM_3450), EC 1.8.1.2
   hydrogen sulfide + 3 NADP+ <-> 3 NADPH + sulfite  (cytoplasm)
   Genes: 1_PFLU2657

3. phosphoadenosine phosphosulfate reductase (ENZRXN3EM_1393), EC 1.8.4.8
   adenosine-3',5'-bisphosphate + an oxidized thioredoxin + sulfite <-> a reduced thioredoxin + phosphoadenosine-5'-phosphosulfate  (cytoplasm)
   Genes: 1_PFLU4642

4. CysQ; 3'-5'-bisphopshate nucleotidase (MVRXN_273), EC 3.1.3.7
   adenosine-3',5'-bisphosphate -> AMP + phosphate  (cytoplasm)
   Genes: 1_PFLU0284

5. SsuD2; alkanesulfonate monoxygenase__SsuD; alkanesulfonate monoxygenase (MVRXN_267__MVRXN_268), EC 1.14.14.5
   ethanesulfonate + FADH2 + O2 -> acetaldehyde + FAD + sulfite  (cytoplasm)
   Genes: 1_PFLU2057 or 1_PFLU5856

6. FMN reductase (ENZRXN3EM_230), EC 1.5.1.29
   FMN + NADPH -> FMNH2 + NADP+  (cytoplasm)
   Genes: 1_PFLU5858

7. SsuD2; alkanesulfonate monoxygenase__SsuD; alkanesulfonate monoxygenase (MVRXN_265__MVRXN_266), EC 1.14.14.5
   FADH2 + methanesulfonate + O2 -> FAD + formaldehyde + sulfite  (cytoplasm)
   Genes: 1_PFLU2057 or 1_PFLU5856

8. SsuD2; alkanesulfonate monoxygenase__SsuD; alkanesulfonate monoxygenase (MVRXN_271__MVRXN_272), EC 1.14.14.5
   FADH2 + O2 + pentanesulfonate -> FAD + pentanal + sulfite  (cytoplasm)
   Genes: 1_PFLU2057 or 1_PFLU5856

9. putative sulfurylase__sulfate adenylyltransferase (ENZRXN3EM_1387__ENZRXN3EM_910), EC 2.7.7.4
   ATP + sulfate -> adenosine 5'-phosphosulfate + diphosphate  (cytoplasm)
   Genes: (1_PFLU4624) or (1_PFLU0761 and 1_PFLU0760)

10. adenylyl-sulfate kinase (ENZRXN3EM_711), EC 2.7.1.25
   adenosine 5'-phosphosulfate + ATP -> ADP + phosphoadenosine-5'-phosphosulfate  (cytoplasm)
   Genes: 1_PFLU2097

11. putative taurine dioxygenase__TauD; taurine catabolism dioxygenase__alpha-ketoglutarate-dependent taurine dioxygenase (ENZRXN3EM_1032__ENZRXN3EM_81__ENZRXN3EM_985), EC 1.14.11.17
   alpha-ketoglutarate + O2 + taurine -> aminoacetaldehyde + CO2 + succinate + sulfite  (cytoplasm)
   Genes: 1_PFLU0203 or 1_PFLU0123 or 1_PFLU0252

12. thiosulfate sulfurtransferase glpe (ec 2.8.1.1)__thiosulfate sulfurtransferase (ENZRXN3EM_275__ENZRXN3EM_942)
   hydrogen cyanide + thiosulfate -> sulfite + thiocyanate  (cytoplasm)
   Genes: 1_PFLU5581 or 1_PFLU0506